Pathogenic Escherichia coli infection - Klebsiella pneumoniae 32192
KEGG pathway kpne05130
Organism: Klebsiella pneumoniae 32192 (Prokaryotes > Bacteria > Enterobacteria > Klebsiella)
Projected from a reference pathway through KEGG orthologs, so not all of it need apply to this organism.
Class: Human Diseases > Infectious disease: bacterial

Genes
* KU54_012995: glyceraldehyde-3-phosphate dehydrogenase [K00134; EC 1.2.1.12]
* KU54_014170: glyceraldehyde-3-phosphate dehydrogenase [K00134; EC 1.2.1.12]
* KU54_015775: glyceraldehyde-3-phosphate dehydrogenase [K00134; EC 1.2.1.12]
